Cardiolipin Biosynthesis CL(i-13:0/21:0/22:0/i-22:0) (SMP0253079, PW254847)

Organism: Homo sapiens
Category: Metabolite Pathway / Metabolic

Reactions among these elements:
1. Dihydroxyacetone phosphate + NADH => Glycerol 3-phosphate + NAD; catalysed by Glycerol-3-phosphate dehydrogenase [NAD(+)], cytoplasmic (GPD1)
2. Isotridecanoyl-CoA + Glycerol 3-phosphate => Coenzyme A + LysoPA(i-13:0/0:0); catalysed by Glycerol-3-phosphate acyltransferase (GPAM)

Proteins:
Glycerol-3-phosphate dehydrogenase [NAD(+)], cytoplasmic (GPD1, P21695); 1-Acyl-sn-glycerol-3-phosphate acyltransferase epsilon (AGPAT5, Q9NUQ2); Phosphatidate cytidylyltransferase 2 (CDS2, O95674); CDP-diacylglycerol--glycerol-3-phosphate 3-phosphatidyltransferase, mitochondrial (PGS1, Q32NB8); Phosphatidylglycerophosphatase and protein-tyrosine phosphatase 1 (PTPMT1, Q8WUK0); Cardiolipin synthase (CRLS1, Q9UJA2); Glycerol-3-phosphate acyltransferase

Genes in the diagram:
GPAM

Metabolites:
Coenzyme A; Cytidine monophosphate; Cytidine triphosphate; Dihydroxyacetone phosphate; Glycerol 3-phosphate; Heneicosanoyl-CoA; Hydrogen Ion; Isotridecanoyl-CoA; LysoPA(i-13:0/0:0); NAD; NADH; PG(16:0/16:0); Phosphate; Pyrophosphate; Water

Summary:
Cardiolipin (CL) is an important component of the inner mitochondrial membrane where it constitutes about 20% of the total lipid composition. It is essential for the optimal function of numerous enzymes that are involved in mitochondrial energy metabolism (Wikipedia). Cardiolipin biosynthesis occurs mainly in the mitochondria, but there also exists an alternative synthesis route for CDP-diacylglycerol that takes place in the endoplasmic reticulum. This second route may supplement this pathway. All membrane-localized enzymes are coloured dark green in the image. First, dihydroxyacetone phosphate (or glycerone phosphate) from glycolysis is used by the cytosolic enzyme glycerol-3-phosphate dehydrogenase [NAD(+)] to synthesize sn-glycerol 3-phosphate. Second, the mitochondrial outer membrane enzyme glycerol-3-phosphate acyltransferase esterifies an acyl-group to the sn-1 position of sn-glycerol 3-phosphate to form 1-acyl-sn-glycerol 3-phosphate (lysophosphatidic acid or LPA). Third, the enzyme 1-acyl-sn-glycerol-3-phosphate acyltransferase converts LPA into phosphatidic acid (PA or 1,2-diacyl-sn-glycerol 3-phosphate) by esterifying an acyl-group to the sn-2 position of the glycerol backbone. PA is then transferred to the inner mitochondrial membrane to continue cardiolipin synthesis. Fourth, magnesium-dependent phosphatidate cytidylyltransferase catalyzes the conversion of PA into CDP-diacylglycerol. Fifth, CDP-diacylglycerol--glycerol-3-phosphate 3-phosphatidyltransferase synthesizes phosphatidylglycerophosphate (PGP). Sixth, phosphatidylglycerophosphatase and protein-tyrosine phosphatase dephosphorylates PGP to form phosphatidylglycerol (PG). Last, cardiolipin synthase catalyzes the synthesis of cardiolipin by transferring a phosphatidyl group from a second CDP-diacylglycerol to PG. It requires a divalent metal cation cofactor.

References:
PMID 16678169, PMID 21173190, PMID 22409430, PMID 18238778, PMID 16460752, PMID 24549054, PMID 7772607, PMID 14702039, PMID 17974005